Biosynthesis of secondary metabolites - Elizabethkingia ursingii (part 1 of 2)
KEGG pathway ego01110
Organism: Elizabethkingia ursingii (Prokaryotes > Bacteria > Bacteroidota > Elizabethkingia)
Genes are placed on KEGG's reference pathway by orthology. The organism may not use every step.
Class: Pathway map

Valine/isoleucine biosynthesis, pyruvate => valine / 2-oxobutanoate => isoleucine (module M00019, complete in this genome)
(1) Pyruvate <=> (S)-2-Acetolactate. (S)-2-Acetolactate + CO2 <=> 2 Pyruvate (R00226, EC 2.2.1.6). Catalysed by acetolactate synthase I/II/III large subunit: BBD34_06500; acetolactate synthase I/III small subunit: BBD34_06495.
(2) (S)-2-Acetolactate <=> 3-Hydroxy-3-methyl-2-oxobutanoic acid (R05071, EC 1.1.1.86). Catalysed by ketol-acid reductoisomerase: BBD34_06490.
(3) 3-Hydroxy-3-methyl-2-oxobutanoic acid <=> (R)-2,3-Dihydroxy-3-methylbutanoate. (R)-2,3-Dihydroxy-3-methylbutanoate + NADP+ <=> 3-Hydroxy-3-methyl-2-oxobutanoic acid + NADPH + H+ (R04440, EC 1.1.1.86). Catalysed by ketol-acid reductoisomerase: BBD34_06490.
* Alternative to steps 2-3: (S)-2-Acetolactate => (R)-2,3-Dihydroxy-3-methylbutanoate. (R)-2,3-Dihydroxy-3-methylbutanoate + NADP+ <=> (S)-2-Acetolactate + NADPH + H+ (R04439, EC 1.1.1.86). Catalysed by ketol-acid reductoisomerase: BBD34_06490.
(4) (R)-2,3-Dihydroxy-3-methylbutanoate <=> 3-Methyl-2-oxobutanoic acid. (R)-2,3-Dihydroxy-3-methylbutanoate <=> 3-Methyl-2-oxobutanoic acid + H2O (R04441, EC 4.2.1.9). Catalysed by dihydroxy-acid dehydratase: BBD34_06505.
(5) 3-Methyl-2-oxobutanoic acid <=> L-Valine. L-Valine + 2-Oxoglutarate <=> 3-Methyl-2-oxobutanoic acid + L-Glutamate (R01214, EC 2.6.1.42). Catalysed by branched-chain amino acid aminotransferase: BBD34_18420.
(6) New starting compound: 2-Oxobutanoate <=> (S)-2-Aceto-2-hydroxybutanoate. Pyruvate + 2-Oxobutanoate <=> (S)-2-Aceto-2-hydroxybutanoate + CO2 (R08648, EC 2.2.1.6). Catalysed by acetolactate synthase I/II/III large subunit: BBD34_06500; acetolactate synthase I/III small subunit: BBD34_06495.
(7) (S)-2-Aceto-2-hydroxybutanoate <=> (R)-3-Hydroxy-3-methyl-2-oxopentanoate (R05069, EC 1.1.1.86). Catalysed by ketol-acid reductoisomerase: BBD34_06490.
(8) (R)-3-Hydroxy-3-methyl-2-oxopentanoate <=> (R)-2,3-Dihydroxy-3-methylpentanoate. (R)-2,3-Dihydroxy-3-methylpentanoate + NADP+ <=> (R)-3-Hydroxy-3-methyl-2-oxopentanoate + NADPH + H+ (R05068, EC 1.1.1.86). Catalysed by ketol-acid reductoisomerase: BBD34_06490.
(9) (R)-2,3-Dihydroxy-3-methylpentanoate <=> (S)-3-Methyl-2-oxopentanoic acid. (R)-2,3-Dihydroxy-3-methylpentanoate <=> (S)-3-Methyl-2-oxopentanoic acid + H2O (R05070, EC 4.2.1.9). Catalysed by dihydroxy-acid dehydratase: BBD34_06505.
(10) (S)-3-Methyl-2-oxopentanoic acid <=> L-Isoleucine. L-Isoleucine + 2-Oxoglutarate <=> (S)-3-Methyl-2-oxopentanoic acid + L-Glutamate (R02199, EC 2.6.1.42). Catalysed by branched-chain amino acid aminotransferase: BBD34_18420.

Histidine biosynthesis, PRPP => histidine (module M00026, complete in this genome)
(1) 5-Phospho-alpha-D-ribose 1-diphosphate <=> 1-(5-Phospho-D-ribosyl)-ATP. 1-(5-Phospho-D-ribosyl)-ATP + Diphosphate <=> ATP + 5-Phospho-alpha-D-ribose 1-diphosphate (R01071, EC 2.4.2.17). Catalysed by ATP phosphoribosyltransferase: BBD34_16020.
(2) 1-(5-Phospho-D-ribosyl)-ATP <=> Phosphoribosyl-AMP. 1-(5-Phospho-D-ribosyl)-ATP + H2O <=> Phosphoribosyl-AMP + Diphosphate (R04035, EC 3.6.1.31). Catalysed by phosphoribosyl-AMP cyclohydrolase / phosphoribosyl-ATP pyrophosphohydrolase: BBD34_15965.
(3) Phosphoribosyl-AMP <=> 5-(5-Phospho-D-ribosylaminoformimino)-1-(5-phosphoribosyl)-imidazole-4-carboxamide. Phosphoribosyl-AMP + H2O <=> 5-(5-Phospho-D-ribosylaminoformimino)-1-(5-phosphoribosyl)-imidazole-4-carboxamide (R04037, EC 3.5.4.19). Catalysed by phosphoribosyl-AMP cyclohydrolase / phosphoribosyl-ATP pyrophosphohydrolase: BBD34_15965.
(4) 5-(5-Phospho-D-ribosylaminoformimino)-1-(5-phosphoribosyl)-imidazole-4-carboxamide <=> N-(5'-Phospho-D-1'-ribulosylformimino)-5-amino-1-(5''-phospho-D-ribosyl)-4-imidazolecarboxamide (R04640, EC 5.3.1.16). Catalysed by phosphoribosylformimino-5-aminoimidazole carboxamide ribotide isomerase: BBD34_15980.
(5) N-(5'-Phospho-D-1'-ribulosylformimino)-5-amino-1-(5''-phospho-D-ribosyl)-4-imidazolecarboxamide <=> D-erythro-1-(Imidazol-4-yl)glycerol 3-phosphate. N-(5'-Phospho-D-1'-ribulosylformimino)-5-amino-1-(5''-phospho-D-ribosyl)-4-imidazolecarboxamide + L-Glutamine <=> D-erythro-1-(Imidazol-4-yl)glycerol 3-phosphate + 1-(5'-Phosphoribosyl)-5-amino-4-imidazolecarboxamide + L-Glutamate (R04558, EC 4.3.2.10). Catalysed by imidazole glycerol-phosphate synthase subunit HisF: BBD34_15970; imidazole glycerol-phosphate synthase subunit HisH: BBD34_15990.
(6) D-erythro-1-(Imidazol-4-yl)glycerol 3-phosphate <=> 3-(Imidazol-4-yl)-2-oxopropyl phosphate. D-erythro-1-(Imidazol-4-yl)glycerol 3-phosphate <=> 3-(Imidazol-4-yl)-2-oxopropyl phosphate + H2O (R03457, EC 4.2.1.19). Catalysed by imidazoleglycerol-phosphate dehydratase / histidinol-phosphatase: BBD34_16000.
(7) 3-(Imidazol-4-yl)-2-oxopropyl phosphate <=> L-Histidinol phosphate. L-Histidinol phosphate + 2-Oxoglutarate <=> 3-(Imidazol-4-yl)-2-oxopropyl phosphate + L-Glutamate (R03243, EC 2.6.1.9). Catalysed by histidinol-phosphate aminotransferase: BBD34_16010.
(8) L-Histidinol phosphate <=> L-Histidinol. L-Histidinol phosphate + H2O <=> L-Histidinol + Orthophosphate (R03013, EC 3.1.3.15). Catalysed by imidazoleglycerol-phosphate dehydratase / histidinol-phosphatase: BBD34_16000.
(9) L-Histidinol <=> L-Histidinal. L-Histidinol + NAD+ <=> L-Histidinal + NADH + H+ (R03012, EC 1.1.1.23). Catalysed by histidinol dehydrogenase: BBD34_16015.
(10) L-Histidinal <=> L-Histidine. L-Histidinal + H2O + NAD+ <=> L-Histidine + NADH + H+ (R01163, EC 1.1.1.23). Catalysed by histidinol dehydrogenase: BBD34_16015.

Tryptophan biosynthesis, chorismate => tryptophan (module M00023, complete in this genome)
(1) Chorismate <=> Anthranilate. Chorismate + Ammonia <=> Anthranilate + Pyruvate + H2O (R00985, EC 4.1.3.27). Catalysed by anthranilate synthase component I: BBD34_18860; anthranilate synthase component II: BBD34_18850. Alternatively: Chorismate + L-Glutamine <=> Anthranilate + Pyruvate + L-Glutamate (R00986, EC 4.1.3.27). Catalysed by anthranilate synthase component I: BBD34_18860; anthranilate synthase component II: BBD34_18850.
(2) Anthranilate <=> N-(5-Phospho-D-ribosyl)anthranilate. N-(5-Phospho-D-ribosyl)anthranilate + Diphosphate <=> Anthranilate + 5-Phospho-alpha-D-ribose 1-diphosphate (R01073, EC 2.4.2.18). Catalysed by anthranilate phosphoribosyltransferase: BBD34_18845.
(3) N-(5-Phospho-D-ribosyl)anthranilate <=> 1-(2-Carboxyphenylamino)-1-deoxy-D-ribulose 5-phosphate (R03509, EC 5.3.1.24). Catalysed by phosphoribosylanthranilate isomerase: BBD34_18835.
(4) 1-(2-Carboxyphenylamino)-1-deoxy-D-ribulose 5-phosphate <=> Indoleglycerol phosphate. 1-(2-Carboxyphenylamino)-1-deoxy-D-ribulose 5-phosphate <=> Indoleglycerol phosphate + CO2 + H2O (R03508, EC 4.1.1.48). Catalysed by indole-3-glycerol phosphate synthase: BBD34_18840.
(5) Indoleglycerol phosphate <=> L-Tryptophan. L-Serine + Indoleglycerol phosphate <=> L-Tryptophan + D-Glyceraldehyde 3-phosphate + H2O (R02722, EC 4.2.1.20). Catalysed by tryptophan synthase alpha chain: BBD34_18825; tryptophan synthase beta chain: BBD34_18830.

Threonine biosynthesis, aspartate => homoserine => threonine (module M00018, complete in this genome)
(1) L-Aspartate <=> 4-Phospho-L-aspartate. ATP + L-Aspartate <=> ADP + 4-Phospho-L-aspartate (R00480, EC 2.7.2.4). Catalysed by aspartate kinase: BBD34_03835, BBD34_05075; bifunctional aspartokinase / homoserine dehydrogenase 1: BBD34_00365, BBD34_07365.
(2) 4-Phospho-L-aspartate <=> L-Aspartate 4-semialdehyde. L-Aspartate 4-semialdehyde + Orthophosphate + NADP+ <=> 4-Phospho-L-aspartate + NADPH + H+ (R02291, EC 1.2.1.11). Catalysed by aspartate-semialdehyde dehydrogenase: BBD34_08115.
(3) L-Aspartate 4-semialdehyde <=> L-Homoserine. L-Homoserine + NAD+ <=> L-Aspartate 4-semialdehyde + NADH + H+ (R01773, EC 1.1.1.3). Catalysed by bifunctional aspartokinase / homoserine dehydrogenase 1: BBD34_00365, BBD34_07365. Alternatively: L-Homoserine + NADP+ <=> L-Aspartate 4-semialdehyde + NADPH + H+ (R01775, EC 1.1.1.3). Catalysed by bifunctional aspartokinase / homoserine dehydrogenase 1: BBD34_00365, BBD34_07365.
(4) L-Homoserine <=> O-Phospho-L-homoserine. ATP + L-Homoserine <=> ADP + O-Phospho-L-homoserine (R01771, EC 2.7.1.39). Catalysed by homoserine kinase: BBD34_00370.
(5) O-Phospho-L-homoserine <=> L-Threonine. O-Phospho-L-homoserine + H2O <=> L-Threonine + Orthophosphate (R01466, EC 4.2.3.1). Catalysed by threonine synthase: BBD34_00375.

Lycopene biosynthesis, geranylgeranyl-PP => lycopene (module M00097, complete in this genome)
(1) Geranylgeranyl diphosphate <=> Prephytoene diphosphate. 2 Geranylgeranyl diphosphate <=> Diphosphate + Prephytoene diphosphate (R02065, EC 2.5.1.32). Catalysed by 15-cis-phytoene synthase: BBD34_03885.
(2) Prephytoene diphosphate <=> 15-cis-Phytoene. Prephytoene diphosphate <=> Diphosphate + 15-cis-Phytoene (R04218, EC 2.5.1.32). Catalysed by 15-cis-phytoene synthase: BBD34_03885.
(3) 15-cis-Phytoene <=> 15,9'-dicis-Phytofluene. Reaction R09653. No gene is listed for this step.
(4) 15,9'-dicis-Phytofluene <=> 9,15,9'-tricis-zeta-Carotene. Reaction R09654. No gene is listed for this step.
(5) 9,15,9'-tricis-zeta-Carotene <=> 9,9'-dicis-zeta-Carotene. Reaction R09655. No gene is listed for this step.
(6) 9,9'-dicis-zeta-Carotene <=> 7,9,9'-tricis-Neurosporene. Reaction R09656. No gene is listed for this step.
(7) 7,9,9'-tricis-Neurosporene <=> 7,9,7',9'-tetracis-Lycopene. Reaction R09658. No gene is listed for this step.
(8) 7,9,7',9'-tetracis-Lycopene <=> Lycopene. Reaction R07512. No gene is listed for this step.
(9) From the product of step 2: 15-cis-Phytoene <=> all-trans-Phytofluene. 15-cis-Phytoene + Acceptor <=> all-trans-Phytofluene + Reduced acceptor (R09692, EC 1.3.99.28, 1.3.99.29, 1.3.99.31). Catalysed by phytoene desaturase: BBD34_03890.
(10) all-trans-Phytofluene <=> all-trans-zeta-Carotene. all-trans-Phytofluene + Acceptor <=> all-trans-zeta-Carotene + Reduced acceptor (R04787, EC 1.3.99.28, 1.3.99.29, 1.3.99.31). Catalysed by phytoene desaturase: BBD34_03890.
(11) all-trans-zeta-Carotene <=> all-trans-Neurosporene. all-trans-zeta-Carotene + Reduced acceptor + Oxygen <=> all-trans-Neurosporene + 2 H2O + Acceptor (R04798, EC 1.3.99.26, 1.3.99.28, 1.3.99.31). Catalysed by phytoene desaturase: BBD34_03890.
(12) all-trans-Neurosporene <=> Lycopene. all-trans-Neurosporene + Reduced acceptor + Oxygen <=> Lycopene + Acceptor + 2 H2O (R04800, EC 1.3.99.26, 1.3.99.31). Catalysed by phytoene desaturase: BBD34_03890.

Glyoxylate cycle (module M00012, complete in this genome)
(1) Acetyl-CoA + Oxaloacetate <=> Citrate. Citrate + CoA <=> Acetyl-CoA + H2O + Oxaloacetate (R00351, EC 2.3.3.1, 2.3.3.5). Catalysed by citrate synthase: BBD34_07500; 2-methylcitrate synthase: BBD34_04435.
(2) Citrate <=> cis-Aconitate. Citrate <=> cis-Aconitate + H2O (R01325, EC 4.2.1.3). Catalysed by aconitate hydratase A / 2-methylisocitrate dehydratase: BBD34_08290, BBD34_17460.
(3) cis-Aconitate <=> Isocitrate. Isocitrate <=> cis-Aconitate + H2O (R01900, EC 4.2.1.3). Catalysed by aconitate hydratase A / 2-methylisocitrate dehydratase: BBD34_08290, BBD34_17460.
(4) Isocitrate <=> Glyoxylate. Isocitrate <=> Succinate + Glyoxylate (R00479, EC 4.1.3.1). Catalysed by isocitrate/methylisocitrate lyase: BBD34_12500.
(5) Acetyl-CoA + Glyoxylate => (S)-Malate. Reaction R00472 or R00473 then R10612. No gene is listed for this step.
(6) (S)-Malate <=> Oxaloacetate. (S)-Malate + NAD+ <=> Oxaloacetate + NADH + H+ (R00342, EC 1.1.1.37). Catalysed by malate dehydrogenase: BBD34_12810.

Pantothenate biosynthesis, valine/L-aspartate => pantothenate (module M00119, complete in this genome)
(1) L-Valine <=> 3-Methyl-2-oxobutanoic acid. Reaction R01214 (BBD34_18420), as in step 5 of module M00019.
(2) 3-Methyl-2-oxobutanoic acid <=> 2-Dehydropantoate. 5,10-Methylenetetrahydrofolate + 3-Methyl-2-oxobutanoic acid + H2O <=> Tetrahydrofolate + 2-Dehydropantoate (R01226, EC 2.1.2.11). Catalysed by 3-methyl-2-oxobutanoate hydroxymethyltransferase: BBD34_08395.
(3) 2-Dehydropantoate <=> (R)-Pantoate. (R)-Pantoate + NADP+ <=> 2-Dehydropantoate + NADPH + H+ (R02472, EC 1.1.1.169). Catalysed by 2-dehydropantoate 2-reductase: BBD34_07010.
(4) New starting compound: L-Aspartate <=> beta-Alanine. L-Aspartate <=> beta-Alanine + CO2 (R00489, EC 4.1.1.11). Catalysed by aspartate 1-decarboxylase: BBD34_11670.
(5) (R)-Pantoate + beta-Alanine <=> Pantothenate. ATP + (R)-Pantoate + beta-Alanine <=> AMP + Diphosphate + Pantothenate (R02473, EC 6.3.2.1). Catalysed by pantoate--beta-alanine ligase: BBD34_05750.

Leucine biosynthesis, 2-oxoisovalerate => 2-oxoisocaproate (module M00432, complete in this genome)
(1) 3-Methyl-2-oxobutanoic acid + Acetyl-CoA <=> alpha-Isopropylmalate. alpha-Isopropylmalate + CoA <=> Acetyl-CoA + 3-Methyl-2-oxobutanoic acid + H2O (R01213, EC 2.3.3.13). Catalysed by 2-isopropylmalate synthase: BBD34_01970.
(2) alpha-Isopropylmalate <=> (2R,3S)-3-Isopropylmalate. alpha-Isopropylmalate <=> 2-Isopropylmaleate + H2O (R03968, EC 4.2.1.33). Catalysed by 3-isopropylmalate/(R)-2-methylmalate dehydratase large subunit: BBD34_01965; 3-isopropylmalate/(R)-2-methylmalate dehydratase small subunit: BBD34_01960. Then: (2R,3S)-3-Isopropylmalate <=> 2-Isopropylmaleate + H2O (R04001, EC 4.2.1.33). Catalysed by 3-isopropylmalate/(R)-2-methylmalate dehydratase large subunit: BBD34_01965; 3-isopropylmalate/(R)-2-methylmalate dehydratase small subunit: BBD34_01960.
(3) (2R,3S)-3-Isopropylmalate => 4-Methyl-2-oxopentanoate. (2R,3S)-3-Isopropylmalate + NAD+ <=> (2S)-2-Isopropyl-3-oxosuccinate + NADH + H+ (R04426, EC 1.1.1.85). Catalysed by 3-isopropylmalate dehydrogenase: BBD34_01955. Then: 4-Methyl-2-oxopentanoate + CO2 <=> (2S)-2-Isopropyl-3-oxosuccinate (R01652). Non-enzymatic.

dTDP-L-Rha biosynthesis, Glc-1P => dTDP-L-Rha (module M00793, complete in this genome)
(1) D-Glucose 1-phosphate <=> dTDP-glucose. dTTP + D-Glucose 1-phosphate <=> Diphosphate + dTDP-glucose (R02328, EC 2.7.7.24). Catalysed by glucose-1-phosphate thymidylyltransferase: BBD34_05835.
(2) dTDP-glucose <=> dTDP-4-oxo-6-deoxy-D-glucose. dTDP-glucose <=> dTDP-4-oxo-6-deoxy-D-glucose + H2O (R06513, EC 4.2.1.46). Catalysed by dTDP-glucose 4,6-dehydratase: BBD34_05845.
(3) dTDP-4-oxo-6-deoxy-D-glucose <=> dTDP-4-dehydro-beta-L-rhamnose (R06514, EC 5.1.3.13). Catalysed by dTDP-4-dehydrorhamnose 3,5-epimerase: BBD34_05850.
(4) dTDP-4-dehydro-beta-L-rhamnose <=> dTDP-L-rhamnose. dTDP-L-rhamnose + NADP+ <=> dTDP-4-dehydro-beta-L-rhamnose + NADPH + H+ (R02777, EC 1.1.1.133). Catalysed by dTDP-4-dehydrorhamnose reductase: BBD34_08840, BBD34_10345.

C10-C20 isoprenoid biosynthesis, bacteria (module M00364, complete in this genome)
(1) Dimethylallyl diphosphate + Isopentenyl diphosphate <=> Geranyl diphosphate. Dimethylallyl diphosphate + Isopentenyl diphosphate <=> Diphosphate + Geranyl diphosphate (R01658, EC 2.5.1.1). Catalysed by geranylgeranyl diphosphate synthase, type II: BBD34_16460.
(2) Geranyl diphosphate + Isopentenyl diphosphate <=> trans,trans-Farnesyl diphosphate. Geranyl diphosphate + Isopentenyl diphosphate <=> Diphosphate + trans,trans-Farnesyl diphosphate (R02003, EC 2.5.1.10). Catalysed by geranylgeranyl diphosphate synthase, type II: BBD34_16460.
(3) trans,trans-Farnesyl diphosphate + Isopentenyl diphosphate <=> Geranylgeranyl diphosphate. trans,trans-Farnesyl diphosphate + Isopentenyl diphosphate <=> Diphosphate + Geranylgeranyl diphosphate (R02061, EC 2.5.1.29). Catalysed by geranylgeranyl diphosphate synthase, type II: BBD34_16460.

Riboflavin biosynthesis, plants and bacteria, GTP => riboflavin/FMN/FAD (module M00125, partly present)
(1) GTP <=> 2,5-Diamino-6-(5-phospho-D-ribosylamino)pyrimidin-4(3H)-one. GTP + 4 H2O <=> Formate + 2,5-Diamino-6-(5-phospho-D-ribosylamino)pyrimidin-4(3H)-one + 2 Orthophosphate (R00425, EC 3.5.4.25). Catalysed by GTP cyclohydrolase II: BBD34_06830; 3,4-dihydroxy 2-butanone 4-phosphate synthase / GTP cyclohydrolase II: BBD34_11505.
(2) 2,5-Diamino-6-(5-phospho-D-ribosylamino)pyrimidin-4(3H)-one <=> 5-Amino-6-(5'-phosphoribosylamino)uracil. 2,5-Diamino-6-(5-phospho-D-ribosylamino)pyrimidin-4(3H)-one + H2O <=> 5-Amino-6-(5'-phosphoribosylamino)uracil + Ammonia (R03459, EC 3.5.4.26). Catalysed by diaminohydroxyphosphoribosylaminopyrimidine deaminase / 5-amino-6-(5-phosphoribosylamino)uracil reductase: BBD34_04520.
(3) 5-Amino-6-(5'-phosphoribosylamino)uracil <=> 5-Amino-6-(5'-phospho-D-ribitylamino)uracil. 5-Amino-6-(5'-phospho-D-ribitylamino)uracil + NADP+ <=> 5-Amino-6-(5'-phosphoribosylamino)uracil + NADPH + H+ (R03458, EC 1.1.1.193). Catalysed by diaminohydroxyphosphoribosylaminopyrimidine deaminase / 5-amino-6-(5-phosphoribosylamino)uracil reductase: BBD34_04520.
(4) 5-Amino-6-(5'-phospho-D-ribitylamino)uracil <=> 5-Amino-6-(1-D-ribitylamino)uracil. Reaction R07280. No gene is listed for this step.
(5) New starting compound: D-Ribulose 5-phosphate <=> L-3,4-Dihydroxybutan-2-one 4-phosphate. D-Ribulose 5-phosphate <=> L-3,4-Dihydroxybutan-2-one 4-phosphate + Formate (R07281, EC 4.1.99.12). Catalysed by 3,4-dihydroxy 2-butanone 4-phosphate synthase: BBD34_11785; 3,4-dihydroxy 2-butanone 4-phosphate synthase / GTP cyclohydrolase II: BBD34_11505.
(6) 5-Amino-6-(1-D-ribitylamino)uracil + L-3,4-Dihydroxybutan-2-one 4-phosphate <=> 6,7-Dimethyl-8-(D-ribityl)lumazine. 5-Amino-6-(1-D-ribitylamino)uracil + L-3,4-Dihydroxybutan-2-one 4-phosphate <=> 6,7-Dimethyl-8-(D-ribityl)lumazine + 2 H2O + Orthophosphate (R04457, EC 2.5.1.78). Catalysed by 6,7-dimethyl-8-ribityllumazine synthase: BBD34_10140.
(7) 6,7-Dimethyl-8-(D-ribityl)lumazine <=> Riboflavin. 2 6,7-Dimethyl-8-(D-ribityl)lumazine <=> Riboflavin + 5-Amino-6-(1-D-ribitylamino)uracil (R00066, EC 2.5.1.9). Catalysed by riboflavin synthase: BBD34_10720.
(8) Riboflavin <=> FMN. ATP + Riboflavin <=> ADP + FMN (R00549, EC 2.7.1.26). Catalysed by riboflavin kinase / FMN adenylyltransferase: BBD34_02195.
(9) FMN <=> FAD. ATP + FMN <=> Diphosphate + FAD (R00161, EC 2.7.7.2). Catalysed by riboflavin kinase / FMN adenylyltransferase: BBD34_02195.

Menaquinone biosynthesis, chorismate (+ polyprenyl-PP) => menaquinol (module M00116, partly present)
(1) Chorismate <=> Isochorismate (R01717, EC 5.4.4.2). Catalysed by isochorismate synthase: BBD34_05375.
(2) Isochorismate <=> 2-Succinyl-5-enolpyruvyl-6-hydroxy-3-cyclohexene-1-carboxylate. Isochorismate + 2-Oxoglutarate <=> 2-Succinyl-5-enolpyruvyl-6-hydroxy-3-cyclohexene-1-carboxylate + CO2 (R08165, EC 2.2.1.9). Catalysed by 2-succinyl-5-enolpyruvyl-6-hydroxy-3-cyclohexene-1-carboxylate synthase: BBD34_09550.
(3) 2-Succinyl-5-enolpyruvyl-6-hydroxy-3-cyclohexene-1-carboxylate <=> (1R,6R)-6-Hydroxy-2-succinylcyclohexa-2,4-diene-1-carboxylate. Reaction R08166. No gene is listed for this step.
(4) (1R,6R)-6-Hydroxy-2-succinylcyclohexa-2,4-diene-1-carboxylate <=> 2-Succinylbenzoate. 2-Succinylbenzoate + H2O <=> (1R,6R)-6-Hydroxy-2-succinylcyclohexa-2,4-diene-1-carboxylate (R04031, EC 4.2.1.113). Catalysed by o-succinylbenzoate synthase: BBD34_05085.
(5) 2-Succinylbenzoate <=> 2-Succinylbenzoyl-CoA. ATP + 2-Succinylbenzoate + CoA <=> AMP + Diphosphate + 2-Succinylbenzoyl-CoA (R04030, EC 6.2.1.26). Catalysed by o-succinylbenzoate---CoA ligase: BBD34_12025.
(6) 2-Succinylbenzoyl-CoA <=> 1,4-Dihydroxy-2-naphthoyl-CoA. 2-Succinylbenzoyl-CoA <=> 1,4-Dihydroxy-2-naphthoyl-CoA + H2O (R07263, EC 4.1.3.36). Catalysed by naphthoate synthase: BBD34_02290.
(7) 1,4-Dihydroxy-2-naphthoyl-CoA <=> 1,4-Dihydroxy-2-naphthoate. 1,4-Dihydroxy-2-naphthoyl-CoA + H2O <=> 1,4-Dihydroxy-2-naphthoate + CoA (R07262, EC 3.1.2.28). Catalysed by 1,4-dihydroxy-2-naphthoyl-CoA hydrolase: BBD34_05370.
(8) 1,4-Dihydroxy-2-naphthoate + all-trans-Polyprenyl diphosphate <=> Demethylmenaquinol. all-trans-Polyprenyl diphosphate + 1,4-Dihydroxy-2-naphthoate <=> Demethylmenaquinol + Diphosphate + CO2 (R10757, EC 2.5.1.74). Catalysed by 1,4-dihydroxy-2-naphthoate polyprenyltransferase: BBD34_02280.
(9) Demethylmenaquinol <=> Menaquinol. Demethylmenaquinol + S-Adenosyl-L-methionine <=> Menaquinol + S-Adenosyl-L-homocysteine (R09736, EC 2.1.1.163). Catalysed by demethylmenaquinone methyltransferase / 2-methoxy-6-polyprenyl-1,4-benzoquinol methylase: BBD34_16235.

Heme biosynthesis, plants and bacteria, glutamate => heme (module M00121, partly present)
(1) L-Glutamate <=> L-Glutamyl-tRNA(Glu). Reaction R05578. No gene is listed for this step.
(2) L-Glutamyl-tRNA(Glu) <=> (S)-4-Amino-5-oxopentanoate. L-Glutamyl-tRNA(Glu) + NADPH + H+ <=> (S)-4-Amino-5-oxopentanoate + tRNA(Glu) + NADP+ (R04109, EC 1.2.1.70). Catalysed by glutamyl-tRNA reductase: BBD34_09040.
(3) (S)-4-Amino-5-oxopentanoate <=> 5-Aminolevulinate. 5-Aminolevulinate <=> (S)-4-Amino-5-oxopentanoate (R02272, EC 5.4.3.8). Catalysed by glutamate-1-semialdehyde 2,1-aminomutase: BBD34_12650.
(4) 5-Aminolevulinate <=> Porphobilinogen. 2 5-Aminolevulinate <=> Porphobilinogen + 2 H2O (R00036, EC 4.2.1.24). Catalysed by porphobilinogen synthase: BBD34_12395.
(5) Porphobilinogen <=> Hydroxymethylbilane. 4 Porphobilinogen + H2O <=> Hydroxymethylbilane + 4 Ammonia (R00084, EC 2.5.1.61). Catalysed by hydroxymethylbilane synthase: BBD34_09045.
(6) Hydroxymethylbilane <=> Uroporphyrinogen III. Hydroxymethylbilane <=> Uroporphyrinogen III + H2O (R03165, EC 4.2.1.75). Catalysed by uroporphyrinogen-III synthase: BBD34_09050, BBD34_10215.
(7) Uroporphyrinogen III <=> Coproporphyrinogen III. Uroporphyrinogen III <=> Coproporphyrinogen III + 4 CO2 (R03197, EC 4.1.1.37). Catalysed by uroporphyrinogen decarboxylase: BBD34_09055.
(8) Coproporphyrinogen III <=> Protoporphyrinogen IX. Coproporphyrinogen III + 2 S-Adenosyl-L-methionine <=> Protoporphyrinogen IX + 2 CO2 + 2 L-Methionine + 2 5'-Deoxyadenosine (R06895, EC 1.3.98.3). Catalysed by oxygen-independent coproporphyrinogen III oxidase: BBD34_19120.
(9) Protoporphyrinogen IX => Protoporphyrin. Protoporphyrinogen IX + 3 Acceptor <=> Protoporphyrin + 3 Reduced acceptor (R12605, EC 1.3.99.-). Catalysed by protoporphyrinogen IX oxidase: BBD34_16075.
(10) Protoporphyrin <=> Heme. Protoporphyrin + Fe2+ <=> Heme + 2 H+ (R00310, EC 4.98.1.1). Catalysed by protoporphyrin/coproporphyrin ferrochelatase: BBD34_11395.

Lysine biosynthesis, DAP aminotransferase pathway, aspartate => lysine (module M00527, partly present)
(1) L-Aspartate <=> 4-Phospho-L-aspartate. Reaction R00480 (BBD34_03835, BBD34_05075, BBD34_00365, BBD34_07365), as in step 1 of module M00018.
(2) 4-Phospho-L-aspartate <=> L-Aspartate 4-semialdehyde. Reaction R02291 (BBD34_08115), as in step 2 of module M00018.
(3) L-Aspartate 4-semialdehyde <=> (2S,4S)-4-Hydroxy-2,3,4,5-tetrahydrodipicolinate. L-Aspartate 4-semialdehyde + Pyruvate <=> (2S,4S)-4-Hydroxy-2,3,4,5-tetrahydrodipicolinate + H2O (R10147, EC 4.3.3.7). Catalysed by 4-hydroxy-tetrahydrodipicolinate synthase: BBD34_07030, BBD34_12675.
(4) (2S,4S)-4-Hydroxy-2,3,4,5-tetrahydrodipicolinate <=> 2,3,4,5-Tetrahydrodipicolinate. 2,3,4,5-Tetrahydrodipicolinate + NAD+ + H2O <=> (2S,4S)-4-Hydroxy-2,3,4,5-tetrahydrodipicolinate + NADH + H+ (R04198, EC 1.17.1.8). Catalysed by 4-hydroxy-tetrahydrodipicolinate reductase: BBD34_05420, BBD34_11095, BBD34_16510. Alternatively: 2,3,4,5-Tetrahydrodipicolinate + NADP+ + H2O <=> (2S,4S)-4-Hydroxy-2,3,4,5-tetrahydrodipicolinate + NADPH + H+ (R04199, EC 1.17.1.8). Catalysed by 4-hydroxy-tetrahydrodipicolinate reductase: BBD34_05420, BBD34_11095, BBD34_16510.
(5) 2,3,4,5-Tetrahydrodipicolinate <=> LL-2,6-Diaminoheptanedioate. Reaction R07613. No gene is listed for this step.
(6) LL-2,6-Diaminoheptanedioate <=> meso-2,6-Diaminoheptanedioate (R02735, EC 5.1.1.7). Catalysed by diaminopimelate epimerase: BBD34_02325.
(7) meso-2,6-Diaminoheptanedioate <=> L-Lysine. meso-2,6-Diaminoheptanedioate <=> L-Lysine + CO2 (R00451, EC 4.1.1.20). Catalysed by diaminopimelate decarboxylase: BBD34_09935.

Shikimate pathway, phosphoenolpyruvate + erythrose-4P => chorismate (module M00022, partly present)
(1) Phosphoenolpyruvate + D-Erythrose 4-phosphate <=> 2-Dehydro-3-deoxy-D-arabino-heptonate 7-phosphate. Reaction R01826. No gene is listed for this step.
(2) 2-Dehydro-3-deoxy-D-arabino-heptonate 7-phosphate <=> 3-Dehydroquinate. 2-Dehydro-3-deoxy-D-arabino-heptonate 7-phosphate <=> 3-Dehydroquinate + Orthophosphate (R03083, EC 4.2.3.4). Catalysed by 3-dehydroquinate synthase: BBD34_01215.
(3) 3-Dehydroquinate <=> 3-Dehydroshikimate. 3-Dehydroquinate <=> 3-Dehydroshikimate + H2O (R03084, EC 4.2.1.10). Catalysed by 3-dehydroquinate dehydratase II: BBD34_07910.
(4) 3-Dehydroshikimate <=> Shikimate. Reaction R02413. No gene is listed for this step.
(5) Shikimate <=> Shikimate 3-phosphate. ATP + Shikimate <=> ADP + Shikimate 3-phosphate (R02412, EC 2.7.1.71). Catalysed by shikimate kinase: BBD34_12695.
(6) Shikimate 3-phosphate <=> 5-O-(1-Carboxyvinyl)-3-phosphoshikimate. Phosphoenolpyruvate + Shikimate 3-phosphate <=> Orthophosphate + 5-O-(1-Carboxyvinyl)-3-phosphoshikimate (R03460, EC 2.5.1.19). Catalysed by 3-phosphoshikimate 1-carboxyvinyltransferase: BBD34_10505.
(7) 5-O-(1-Carboxyvinyl)-3-phosphoshikimate <=> Chorismate. 5-O-(1-Carboxyvinyl)-3-phosphoshikimate <=> Chorismate + Orthophosphate (R01714, EC 4.2.3.5). Catalysed by chorismate synthase: BBD34_11310.

C5 isoprenoid biosynthesis, mevalonate pathway (module M00095, partly present)
(1) Acetyl-CoA <=> Acetoacetyl-CoA. 2 Acetyl-CoA <=> CoA + Acetoacetyl-CoA (R00238, EC 2.3.1.16, 2.3.1.9). Catalysed by acetyl-CoA C-acetyltransferase: BBD34_00385; acetyl-CoA acyltransferase: BBD34_00250.
(2) Acetoacetyl-CoA + Acetyl-CoA <=> (S)-3-Hydroxy-3-methylglutaryl-CoA. (S)-3-Hydroxy-3-methylglutaryl-CoA + CoA <=> Acetyl-CoA + H2O + Acetoacetyl-CoA (R01978, EC 2.3.3.10). Catalysed by hydroxymethylglutaryl-CoA synthase: BBD34_05180.
(3) (S)-3-Hydroxy-3-methylglutaryl-CoA <=> (R)-Mevalonate. Reaction R02082. No gene is listed for this step.
(4) (R)-Mevalonate <=> (R)-5-Phosphomevalonate. ATP + (R)-Mevalonate <=> ADP + (R)-5-Phosphomevalonate (R02245, EC 2.7.1.36). Catalysed by mevalonate kinase: BBD34_18320.
(5) (R)-5-Phosphomevalonate <=> (R)-5-Diphosphomevalonate. Reaction R03245. No gene is listed for this step.
(6) (R)-5-Diphosphomevalonate <=> Isopentenyl diphosphate. ATP + (R)-5-Diphosphomevalonate <=> ADP + Orthophosphate + Isopentenyl diphosphate + CO2 (R01121, EC 4.1.1.33). Catalysed by diphosphomevalonate decarboxylase: BBD34_05245.
(7) Isopentenyl diphosphate <=> Dimethylallyl diphosphate (R01123, EC 5.3.3.2). Catalysed by isopentenyl-diphosphate Delta-isomerase: BBD34_18520.

Ornithine-ammonia cycle (module M00978, partly present)
(1) Ammonia <=> L-Glutamine. ATP + L-Glutamate + Ammonia <=> ADP + Orthophosphate + L-Glutamine (R00253, EC 6.3.1.2). Catalysed by glutamine synthetase: BBD34_15355.
(2) L-Glutamine <=> Carbamoyl phosphate. 2 ATP + L-Glutamine + HCO3- + H2O <=> 2 ADP + Orthophosphate + L-Glutamate + Carbamoyl phosphate (R00575, EC 6.3.5.5). Catalysed by carbamoyl-phosphate synthase large subunit: BBD34_18605; carbamoyl-phosphate synthase small subunit: BBD34_18600.
(3) Carbamoyl phosphate <=> L-Citrulline. Reaction R01398. No gene is listed for this step.
(4) L-Citrulline <=> N-(L-Arginino)succinate. ATP + L-Citrulline + L-Aspartate <=> AMP + Diphosphate + N-(L-Arginino)succinate (R01954, EC 6.3.4.5). Catalysed by argininosuccinate synthase: BBD34_08380.
(5) N-(L-Arginino)succinate <=> L-Arginine. N-(L-Arginino)succinate <=> Fumarate + L-Arginine (R01086, EC 4.3.2.1). Catalysed by argininosuccinate lyase: BBD34_08350.
(6) L-Arginine <=> CO2 + Ammonia. Reaction R13308. No gene is listed for this step.

Phenylalanine biosynthesis, chorismate => phenylpyruvate => phenylalanine (module M00024, partly present)
(1) Chorismate <=> Prephenate (R01715, EC 5.4.99.5). Catalysed by chorismate mutase: BBD34_18300.
(2) Prephenate <=> Phenylpyruvate. Prephenate <=> Phenylpyruvate + H2O + CO2 (R01373, EC 4.2.1.51). Catalysed by prephenate dehydratase: BBD34_18570.
(3) Phenylpyruvate <=> L-Phenylalanine. L-Phenylalanine + 2-Oxoglutarate <=> Phenylpyruvate + L-Glutamate (R00694, EC 2.6.1.1, 2.6.1.9). Catalysed by aspartate aminotransferase: BBD34_00465, BBD34_02240, BBD34_12415; histidinol-phosphate aminotransferase: BBD34_16010.

Trehalose biosynthesis, D-glucose-1P => trehalose (module M00565, partly present)
(1) D-Glucose 1-phosphate <=> ADP-glucose. ATP + D-Glucose 1-phosphate <=> Diphosphate + ADP-glucose (R00948, EC 2.7.7.27). Catalysed by glucose-1-phosphate adenylyltransferase: BBD34_17995.
(2) ADP-glucose <=> Amylose. ADP-glucose + Amylose <=> ADP + Amylose (R02421, EC 2.4.1.21). Catalysed by starch synthase: BBD34_05745, BBD34_17990.
(3) Amylose <=> Starch (R02110, EC 2.4.1.18). Catalysed by 1,4-alpha-glucan branching enzyme: BBD34_17985.
(4) Starch <=> Maltodextrin. Reaction R11261. No gene is listed for this step.
(5) Maltodextrin <=> 1-alpha-D-[(1->4)-alpha-D-Glucosyl](n-1)-alpha-D-glucopyranoside. Reaction R01824. No gene is listed for this step.
(6) 1-alpha-D-[(1->4)-alpha-D-Glucosyl](n-1)-alpha-D-glucopyranoside <=> alpha,alpha-Trehalose. Reaction R11256. No gene is listed for this step.

Zeaxanthin biosynthesis, lycopene => beta-carotene => zeaxanthin (module M01045, partly present)
(1) Lycopene <=> gamma-Carotene. Reaction R05341. No gene is listed for this step.
(2) gamma-Carotene <=> beta-Carotene. Reaction R03824. No gene is listed for this step.
(3) beta-Carotene <=> beta-Cryptoxanthin. beta-Carotene + 2 Reduced ferredoxin + H+ + Oxygen <=> beta-Cryptoxanthin + 2 Oxidized ferredoxin + H2O (R07558, EC 1.14.15.24). Catalysed by beta-carotene 3-hydroxylase: BBD34_03870.
(4) beta-Cryptoxanthin <=> Zeaxanthin. beta-Cryptoxanthin + 2 Reduced ferredoxin + H+ + Oxygen <=> Zeaxanthin + 2 Oxidized ferredoxin + H2O (R07559, EC 1.14.15.24). Catalysed by beta-carotene 3-hydroxylase: BBD34_03870.

Further reactions
* 3-Oxo-OPC8-CoA <=> OPC6-CoA. OPC6-CoA + Acetyl-CoA <=> CoA + 3-Oxo-OPC8-CoA (R07891, EC 2.3.1.16). Catalysed by acetyl-CoA acyltransferase: BBD34_00250.
* 3-Oxo-OPC6-CoA <=> OPC4-CoA. OPC4-CoA + Acetyl-CoA <=> CoA + 3-Oxo-OPC6-CoA (R07895, EC 2.3.1.16). Catalysed by acetyl-CoA acyltransferase: BBD34_00250.
* 3-Oxo-OPC4-CoA <=> (+)-7-Isojasmonic acid CoA. (+)-7-Isojasmonic acid CoA + Acetyl-CoA <=> CoA + 3-Oxo-OPC4-CoA (R07899, EC 2.3.1.16). Catalysed by acetyl-CoA acyltransferase: BBD34_00250.
* (S)-3-Hydroxy-3-methylglutaryl-CoA <=> (R)-Mevalonate. (R)-Mevalonate + CoA + 2 NAD+ <=> (S)-3-Hydroxy-3-methylglutaryl-CoA + 2 NADH + 2 H+ (R02081, EC 1.1.1.88). Catalysed by hydroxymethylglutaryl-CoA reductase: BBD34_12295.
* 2-Phosphoglycolate <=> Glycolate. 2-Phosphoglycolate + H2O <=> Glycolate + Orthophosphate (R01334, EC 3.1.3.18). Catalysed by phosphoglycolate phosphatase: BBD34_03855.
* Hydrogen peroxide <=> Oxygen. 2 Hydrogen peroxide <=> Oxygen + 2 H2O (R00009, EC 1.11.1.6). Catalysed by catalase: BBD34_08210.
* Glycine <=> L-Serine. 5,10-Methylenetetrahydrofolate + Glycine + H2O <=> Tetrahydrofolate + L-Serine (R00945, EC 2.1.2.1). Catalysed by glycine hydroxymethyltransferase: glyA (BBD34_05970).
* Glycine <=> Ammonia. Glycine + Tetrahydrofolate + NAD+ <=> 5,10-Methylenetetrahydrofolate + Ammonia + CO2 + NADH + H+ (R01221, EC 1.4.1.27). Catalysed by glycine cleavage system P protein (glycine dehydrogenase): BBD34_02065; dihydrolipoyl dehydrogenase: BBD34_01120, BBD34_01790; glycine cleavage system T protein (aminomethyltransferase): BBD34_18515; glycine cleavage system H protein: BBD34_06515.
* 2-Methoxy-6-all-trans-polyprenyl-1,4-benzoquinol <=> 5-Methoxy-2-methyl-3-(all-trans-polyprenyl)benzene-1,4-diol. S-Adenosyl-L-methionine + 2-Methoxy-6-all-trans-polyprenyl-1,4-benzoquinol <=> S-Adenosyl-L-homocysteine + 5-Methoxy-2-methyl-3-(all-trans-polyprenyl)benzene-1,4-diol (R09737, EC 2.1.1.201). Catalysed by demethylmenaquinone methyltransferase / 2-methoxy-6-polyprenyl-1,4-benzoquinol methylase: BBD34_16235.
* D-Fructose 6-phosphate <=> D-Mannose 6-phosphate. D-Mannose 6-phosphate <=> D-Fructose 6-phosphate (R00772, EC 5.3.1.8). Catalysed by mannose-6-phosphate isomerase: BBD34_11435.
* D-Mannose 6-phosphate <=> D-Mannose 1-phosphate (R01818, EC 5.4.2.8). Catalysed by phosphomannomutase: BBD34_09450.
* D-Mannose 1-phosphate <=> GDP-mannose. GTP + D-Mannose 1-phosphate <=> Diphosphate + GDP-mannose (R00885, EC 2.7.7.13). Catalysed by mannose-1-phosphate guanylyltransferase: BBD34_10030.
* Anthraniloyl-CoA <=> 2-Methylquinolin-4-ol. Anthraniloyl-CoA + 2 Malonyl-CoA <=> 2-Methylquinolin-4-ol + 3 CO2 + 3 CoA (R12049, EC 2.3.1.-). Catalysed by acyl carrier protein: BBD34_11035.
* Indoleglycerol phosphate <=> Indole. Indoleglycerol phosphate <=> Indole + D-Glyceraldehyde 3-phosphate (R02340, EC 4.2.1.20). Catalysed by tryptophan synthase alpha chain: BBD34_18825; tryptophan synthase beta chain: BBD34_18830.
* L-Methionine <=> S-Adenosyl-L-methionine. Orthophosphate + Diphosphate + S-Adenosyl-L-methionine <=> ATP + L-Methionine + H2O (R00177, EC 2.5.1.6). Catalysed by S-adenosylmethionine synthetase: BBD34_08200.
* L-Serine <=> O-Acetyl-L-serine. L-Serine + Acetyl-CoA <=> O-Acetyl-L-serine + CoA (R00586, EC 2.3.1.30). Catalysed by serine O-acetyltransferase: BBD34_05705, BBD34_05890.
